A KEGG organism pathway
Organism: Corynebacterium vitaeruminis (Prokaryotes > Bacteria > Actinomycetota > Corynebacterium) (part 5 of 6)
Genes are placed on KEGG's reference pathway by orthology. The organism may not use every step.

Further reactions
* D-Ribose 5-phosphate + D-Glyceraldehyde 3-phosphate + L-Glutamine <=> Pyridoxal phosphate. D-Ribose 5-phosphate + D-Glyceraldehyde 3-phosphate + L-Glutamine <=> Pyridoxal phosphate + L-Glutamate + 3 H2O + Orthophosphate (R10089, EC 4.3.3.6). Catalysed by pyridoxal 5'-phosphate synthase pdxS subunit: B843_11475; pyridoxal 5'-phosphate synthase pdxT subunit: B843_11470.
* 2-Oxoadipate <=> Glutaryl-CoA. 2-Oxoadipate + CoA + NAD+ <=> Glutaryl-CoA + CO2 + NADH + H+ (R01933, EC 1.2.1.-). Catalysed by dihydrolipoyl dehydrogenase: B843_01730.
* Malonyl-[acyl-carrier protein] + Hexadecanoyl-[acp] <=> 3-Oxostearoyl-[acp]. Hexadecanoyl-[acp] + Malonyl-[acyl-carrier protein] <=> 3-Oxostearoyl-[acp] + Acyl-carrier protein + CO2 (R07762, EC 2.3.1.-). Catalysed by fatty acid synthase, bacteria type: B843_03170, B843_10505.
* 3-Oxostearoyl-[acp] <=> (3R)-3-Hydroxyoctadecanoyl-[acyl-carrier protein]. 3-Oxostearoyl-[acp] + NADPH + H+ <=> (3R)-3-Hydroxyoctadecanoyl-[acyl-carrier protein] + NADP+ (R07763, EC 1.1.1.100, 2.3.1.-). Catalysed by 3-oxoacyl-[acyl-carrier protein] reductase: fabG; fatty acid synthase, bacteria type: B843_03170, B843_10505.
* (3R)-3-Hydroxyoctadecanoyl-[acyl-carrier protein] <=> (2E)-Octadecenoyl-[acp]. (3R)-3-Hydroxyoctadecanoyl-[acyl-carrier protein] <=> (2E)-Octadecenoyl-[acp] + H2O (R07764, EC 2.3.1.-). Catalysed by fatty acid synthase, bacteria type: B843_03170, B843_10505.
* (2E)-Octadecenoyl-[acp] <=> Octadecanoyl-[acyl-carrier protein]. (2E)-Octadecenoyl-[acp] + NADH + H+ <=> Octadecanoyl-[acyl-carrier protein] + NAD+ (R07765, EC 2.3.1.-). Catalysed by fatty acid synthase, bacteria type: B843_03170, B843_10505.
* Octanoic acid <=> [Lipoyl-carrier protein E2]-N6-octanoyl-L-lysine. ATP + Octanoic acid + Lipoyl-carrier protein E2 <=> [Lipoyl-carrier protein E2]-N6-octanoyl-L-lysine + AMP + Diphosphate (R12429, EC 6.3.1.20). Catalysed by lipoate---protein ligase: B843_05135.
* Retinol <=> Retinal. Retinol + NAD+ <=> Retinal + NADH + H+ (R02124, EC 1.1.1.1). Catalysed by alcohol dehydrogenase, propanol-preferring: B843_11715.
* CoA <=> Acyl-carrier protein. CoA + Apo-[acyl-carrier protein] <=> Adenosine 3',5'-bisphosphate + Acyl-carrier protein (R01625, EC 2.7.8.7). Catalysed by holo-[acyl-carrier protein] synthase: acpS (B843_10430).
* Hexadecanoyl-[acp] <=> Palmitoyl-CoA. Hexadecanoyl-[acp] + CoA <=> Palmitoyl-CoA + Acyl-carrier protein (R10700, EC 2.3.1.-). Catalysed by fatty acid synthase, bacteria type: B843_03170, B843_10505.
* Acetyl-CoA <=> Malonyl-CoA. Malonyl-CoA + Pyruvate <=> Acetyl-CoA + Oxaloacetate (R00353, EC 2.1.3.1). Catalysed by methylmalonyl-CoA carboxyltransferase 5S subunit: B843_03830; methylmalonyl-CoA carboxyltransferase 12S subunit: B843_03835, B843_03840; methylmalonyl-CoA carboxyltransferase 1.3S subunit: B843_03845.
* Acetoacetyl-CoA <=> Acetoacetate. Succinyl-CoA + Acetoacetate <=> Succinate + Acetoacetyl-CoA (R00410, EC 2.8.3.5). Catalysed by 3-oxoacid CoA-transferase: B843_01215; 3-oxoacid CoA-transferase subunit A: B843_04495; 3-oxoacid CoA-transferase subunit B: B843_04500.
* Acetoacetyl-CoA <=> (S)-3-Hydroxybutanoyl-CoA. (S)-3-Hydroxybutanoyl-CoA + NADP+ <=> Acetoacetyl-CoA + NADPH + H+ (R01976, EC 1.1.1.157). Catalysed by 3-hydroxybutyryl-CoA dehydrogenase: B843_08540, B843_10445.
* 3-Oxopropanoate <=> beta-Alanine. beta-Alanine + 2-Oxoglutarate <=> 3-Oxopropanoate + L-Glutamate (R00908, EC 2.6.1.19, 2.6.1.55). Catalysed by 4-aminobutyrate aminotransferase / (S)-3-amino-2-methylpropionate transaminase / 5-aminovalerate transaminase: B843_11775; taurine---2-oxoglutarate transaminase: B843_11745.
* Propanoyl-CoA <=> Propanoyl phosphate. Propanoyl-CoA + Orthophosphate <=> Propanoyl phosphate + CoA (R00921, EC 2.3.1.8). Catalysed by phosphate acetyltransferase: eutD.
* Propanoyl-CoA <=> (S)-Methylmalonyl-CoA. (S)-Methylmalonyl-CoA + Pyruvate <=> Propanoyl-CoA + Oxaloacetate (R00930, EC 2.1.3.1). Catalysed by methylmalonyl-CoA carboxyltransferase 5S subunit: B843_03830.
* Fumarate <=> L-Aspartate. L-Aspartate <=> Fumarate + Ammonia (R00490, EC 4.3.1.1). Catalysed by aspartate ammonia-lyase: aspA (B843_07080).
* L-Glutamate <=> L-Glutamine. L-Glutamine + H2O <=> L-Glutamate + Ammonia (R00256, EC 6.3.5.5). Catalysed by carbamoyl-phosphate synthase large subunit: carB; carbamoyl-phosphate synthase small subunit: B843_07535.
* L-Glutamate <=> D-Glutamate (R00260, EC 5.1.1.3). Catalysed by glutamate racemase: B843_10545.
* 2-Oxoglutarate <=> L-Glutamate. 2 L-Glutamate + NADP+ <=> L-Glutamine + 2-Oxoglutarate + NADPH + H+ (R00114, EC 1.4.1.13). Catalysed by glutamate synthase (NADPH) large chain: B843_09220; glutamate synthase (NADPH) small chain: gltD.
* L-Glutamate <=> (S)-1-Pyrroline-5-carboxylate. (S)-1-Pyrroline-5-carboxylate + NAD+ + 2 H2O <=> L-Glutamate + NADH + H+ (R00707, EC 1.2.1.88). Catalysed by RHH-type transcriptional regulator, proline utilization regulon repressor / proline dehydrogenase / delta 1-pyrroline-5-carboxylate dehydrogenase: B843_08195.
* L-erythro-4-Hydroxyglutamate <=> L-1-Pyrroline-3-hydroxy-5-carboxylate. L-1-Pyrroline-3-hydroxy-5-carboxylate + NAD+ + 2 H2O <=> L-erythro-4-Hydroxyglutamate + NADH + H+ (R04444, EC 1.2.1.88). Catalysed by RHH-type transcriptional regulator, proline utilization regulon repressor / proline dehydrogenase / delta 1-pyrroline-5-carboxylate dehydrogenase: B843_08195.
* L-erythro-4-Hydroxyglutamate <=> L-1-Pyrroline-3-hydroxy-5-carboxylate. L-1-Pyrroline-3-hydroxy-5-carboxylate + NADP+ + 2 H2O <=> L-erythro-4-Hydroxyglutamate + NADPH + H+ (R04445, EC 1.2.1.88). Catalysed by RHH-type transcriptional regulator, proline utilization regulon repressor / proline dehydrogenase / delta 1-pyrroline-5-carboxylate dehydrogenase: B843_08195.
* L-erythro-4-Hydroxyglutamate <=> L-4-Hydroxyglutamate semialdehyde. L-erythro-4-Hydroxyglutamate + NADH + H+ <=> L-4-Hydroxyglutamate semialdehyde + NAD+ + H2O (R05051, EC 1.2.1.88). Catalysed by RHH-type transcriptional regulator, proline utilization regulon repressor / proline dehydrogenase / delta 1-pyrroline-5-carboxylate dehydrogenase: B843_08195.
* Glycolaldehyde <=> Glycolate. Glycolaldehyde + NAD+ + H2O <=> Glycolate + NADH + H+ (R01333, EC 1.2.1.21). Catalysed by lactaldehyde dehydrogenase / glycolaldehyde dehydrogenase: B843_00150.
* Pyridoxine <=> Pyridoxine phosphate. ATP + Pyridoxine <=> ADP + Pyridoxine phosphate (R01909, EC 2.7.1.35). Catalysed by pyridoxine kinase: B843_09525.
* Glycine <=> L-Threonine. L-Threonine <=> Glycine + Acetaldehyde (R00751, EC 4.1.2.48). Catalysed by threonine aldolase: B843_00365.
* Acetate <=> Acetyl adenylate. ATP + Acetate <=> Diphosphate + Acetyl adenylate (R00316, EC 6.2.1.1). Catalysed by acetyl-CoA synthetase: B843_04810.
* Acetyl adenylate <=> Acetyl-CoA. Acetyl adenylate + CoA <=> AMP + Acetyl-CoA (R00236, EC 6.2.1.1). Catalysed by acetyl-CoA synthetase: B843_04810.
* Acetaldehyde <=> Acetate. Acetaldehyde + NADP+ + H2O <=> Acetate + NADPH + H+ (R00711, EC 1.2.1.-). Catalysed by aldehyde dehydrogenase: B843_11720.
* Methylglyoxal <=> Pyruvate. Methylglyoxal + NAD+ + H2O <=> Pyruvate + NADH + H+ (R00203, EC 1.2.1.22). Catalysed by lactaldehyde dehydrogenase / glycolaldehyde dehydrogenase: B843_00150.
* Acetyl phosphate <=> Acetate. Acetyl phosphate + H2O <=> Acetate + Orthophosphate (R00317, EC 3.6.1.7). Catalysed by acylphosphatase: B843_08600.
* Pyruvate <=> Acetyl-CoA. Pyruvate + CoA + NAD+ <=> Acetyl-CoA + CO2 + NADH + H+ (R00209, EC 1.2.1.104). Catalysed by pyruvate dehydrogenase E1 component: aceE (B843_09375); dihydrolipoyl dehydrogenase: B843_01730; pyruvate dehydrogenase E2 component (dihydrolipoyllysine-residue acetyltransferase): aceF (B843_09165).
* Pyruvate <=> (R)-Lactate. (R)-Lactate + Acceptor <=> Pyruvate + Reduced acceptor (R00297, EC 1.1.99.6). Catalysed by D-lactate dehydrogenase: B843_03755.
* Pyruvate <=> (S)-Lactate. (S)-Lactate + NAD+ <=> Pyruvate + NADH + H+ (R00703, EC 1.1.1.27). Catalysed by L-lactate dehydrogenase: ldh (B843_12310).
* Pyruvate <=> L-Cysteine. L-Cysteine + H2O <=> Hydrogen sulfide + Pyruvate + Ammonia (R00782, EC 4.4.1.13). Catalysed by cysteine-S-conjugate beta-lyase: B843_09625.
* L-Cystine <=> Thiocysteine. L-Cystine + H2O <=> Pyruvate + Ammonia + Thiocysteine (R02408, EC 4.4.1.13). Catalysed by cysteine-S-conjugate beta-lyase: B843_09625.
* D-Alanine <=> D-Alanyl-D-alanine. ATP + 2 D-Alanine <=> ADP + Orthophosphate + D-Alanyl-D-alanine (R01150, EC 6.3.2.4). Catalysed by D-alanine-D-alanine ligase: ddl (B843_06295).
* Pyruvate <=> Mercaptopyruvate. Mercaptopyruvate + Thioredoxin <=> Hydrogen sulfide + Pyruvate + Thioredoxin disulfide (R03105, EC 2.8.1.2). Catalysed by thiosulfate/3-mercaptopyruvate sulfurtransferase: B843_02900, B843_05615, B843_11615.
* Pyruvate <=> Acetate. Pyruvate + Ubiquinone + H2O <=> Acetate + Ubiquinol + CO2 (R03145, EC 1.2.5.1). Catalysed by pyruvate dehydrogenase (quinone): B843_11020.
* L-Cysteine + [Enzyme]-cysteine <=> [Enzyme]-S-sulfanylcysteine. [Enzyme]-cysteine + L-Cysteine <=> [Enzyme]-S-sulfanylcysteine + L-Alanine (R07460, EC 2.8.1.7). Catalysed by cysteine desulfurase: B843_05935, B843_06245.
* Taurine <=> Sulfoacetaldehyde. Taurine + 2-Oxoglutarate <=> Sulfoacetaldehyde + L-Glutamate (R01684, EC 2.6.1.55). Catalysed by taurine---2-oxoglutarate transaminase: B843_11745.
* Phosphoenolpyruvate <=> Pyruvate. Nucleoside triphosphate + Pyruvate <=> NDP + Phosphoenolpyruvate (R02320, EC 2.7.1.40). Catalysed by pyruvate kinase: B843_08695, B843_12280.
* Oxaloacetate <=> L-Aspartate. L-Aspartate + H2O + Oxygen <=> Oxaloacetate + Ammonia + Hydrogen peroxide (R00357, EC 1.4.3.16). Catalysed by L-aspartate oxidase: B843_06235.
* 2-Oxoglutarate <=> Succinyl-CoA. 2-Oxoglutarate + CoA + NAD+ <=> Succinyl-CoA + CO2 + NADH + H+ (R08549, EC 1.2.1.105). Catalysed by dihydrolipoyl dehydrogenase: B843_01730; multifunctional 2-oxoglutarate metabolism enzyme: kgd.
* 2-Methylpropanoyl-CoA <=> 2-Methylprop-2-enoyl-CoA. 2-Methylpropanoyl-CoA + Acceptor <=> 2-Methylprop-2-enoyl-CoA + Reduced acceptor (R02661, EC 1.3.8.5). Catalysed by short-chain 2-methylacyl-CoA dehydrogenase: B843_04475.
* 2-Methylprop-2-enoyl-CoA <=> (S)-3-Hydroxyisobutyryl-CoA. 2-Methylprop-2-enoyl-CoA + H2O <=> (S)-3-Hydroxyisobutyryl-CoA (R04224, EC 4.2.1.17). Catalysed by enoyl-CoA hydratase: B843_04785.
* (S)-3-Hydroxyisobutyrate <=> (S)-Methylmalonate semialdehyde. (S)-3-Hydroxyisobutyrate + NAD+ <=> (S)-Methylmalonate semialdehyde + NADH + H+ (R05066, EC 1.1.1.31). Catalysed by 3-hydroxyisobutyrate dehydrogenase: B843_00320, B843_10750.
* (S)-Methylmalonate semialdehyde <=> Propanoyl-CoA. (S)-Methylmalonate semialdehyde + CoA + NAD+ <=> Propanoyl-CoA + CO2 + NADH + H+ (R00935, EC 1.2.1.27). Catalysed by malonate-semialdehyde dehydrogenase (acetylating) / methylmalonate-semialdehyde dehydrogenase: B843_00315.
* (S)-Methylmalonate semialdehyde <=> L-3-Aminoisobutanoate. L-3-Aminoisobutanoate + 2-Oxoglutarate <=> (S)-Methylmalonate semialdehyde + L-Glutamate (R04188, EC 2.6.1.22). Catalysed by 4-aminobutyrate aminotransferase / (S)-3-amino-2-methylpropionate transaminase / 5-aminovalerate transaminase: B843_11775.
* 2-Phenylacetamide <=> Phenylacetic acid. 2-Phenylacetamide + H2O <=> Phenylacetic acid + Ammonia (R02540, EC 3.5.1.4). Catalysed by amidase: B843_01605.
* 3-Fumarylpyruvate <=> Fumarate + Pyruvate. 3-Fumarylpyruvate + H2O <=> Fumarate + Pyruvate (R01085, EC 3.7.1.5). Catalysed by acylpyruvate hydrolase: B843_04860.
* D-Fructose 6-phosphate <=> D-Fructose 1,6-bisphosphate. Diphosphate + D-Fructose 6-phosphate <=> Orthophosphate + D-Fructose 1,6-bisphosphate (R00764, EC 2.7.1.90). Catalysed by ATP-dependent phosphofructokinase / diphosphate-dependent phosphofructokinase: B843_06020.
* GTP <=> Guanosine 3'-diphosphate 5'-triphosphate. ATP + GTP <=> AMP + Guanosine 3'-diphosphate 5'-triphosphate (R00429, EC 2.7.6.5). Catalysed by GTP diphosphokinase / guanosine-3',5'-bis(diphosphate) 3'-diphosphatase: B843_07725.
* Guanosine 3'-diphosphate 5'-triphosphate <=> Guanosine 3',5'-bis(diphosphate). Guanosine 3'-diphosphate 5'-triphosphate + H2O <=> Guanosine 3',5'-bis(diphosphate) + Orthophosphate (R03409, EC 3.6.1.11, 3.6.1.40). Catalysed by exopolyphosphatase / guanosine-5'-triphosphate,3'-diphosphate pyrophosphatase: B843_01835, B843_04940.
* Guanosine 3',5'-bis(diphosphate) <=> GDP. Guanosine 3',5'-bis(diphosphate) + H2O <=> GDP + Diphosphate (R00336, EC 3.1.7.2). Catalysed by GTP diphosphokinase / guanosine-3',5'-bis(diphosphate) 3'-diphosphatase: B843_07725.
* GDP <=> GTP. GTP + Pyruvate <=> GDP + Phosphoenolpyruvate (R00430, EC 2.7.1.40). Catalysed by pyruvate kinase: B843_08695, B843_12280.
* GTP <=> 3',5'-Cyclic GMP. GTP <=> 3',5'-Cyclic GMP + Diphosphate (R00434, EC 4.6.1.1). Catalysed by adenylate cyclase: B843_01625.
* Guanosine <=> Guanine. Guanosine + H2O <=> Guanine + D-Ribose (R01677, EC 3.2.2.1). Catalysed by purine nucleosidase: B843_05465.
* Guanine <=> GMP. GMP + Diphosphate <=> Guanine + 5-Phospho-alpha-D-ribose 1-diphosphate (R01229, EC 2.4.2.8). Catalysed by hypoxanthine phosphoribosyltransferase: B843_11230.
* Xanthosine <=> Xanthine. Xanthosine + H2O <=> Xanthine + D-Ribose (R02143, EC 3.2.2.1). Catalysed by purine nucleosidase: B843_05465.
* Xanthine <=> Xanthosine 5'-phosphate. Xanthosine 5'-phosphate + Diphosphate <=> Xanthine + 5-Phospho-alpha-D-ribose 1-diphosphate (R02142, EC 2.4.2.8). Catalysed by hypoxanthine phosphoribosyltransferase: B843_11230.
* Xanthosine 5'-phosphate <=> Xanthosine. Xanthosine 5'-phosphate + H2O <=> Xanthosine + Orthophosphate (R02719, EC 3.1.3.5). Catalysed by 5'-nucleotidase: B843_00570.
* Xanthosine <=> Xanthine. Xanthosine + Orthophosphate <=> Xanthine + alpha-D-Ribose 1-phosphate (R02297, EC 2.4.2.1). Catalysed by purine-nucleoside phosphorylase: B843_09665.
* dGTP <=> dGMP. dGTP + H2O <=> dGMP + Diphosphate (R01855, EC 3.6.1.-). Catalysed by XTP/dITP diphosphohydrolase: B843_10530.
* dGTP <=> Deoxyguanosine. dGTP + H2O <=> Deoxyguanosine + Triphosphate (R01856, EC 3.1.5.1). Catalysed by dGTPase: B843_09460.
* Deoxyguanosine <=> dGMP. dGMP + H2O <=> Deoxyguanosine + Orthophosphate (R01968, EC 3.1.3.5). Catalysed by 5'-nucleotidase: B843_00570.
* Deoxyguanosine <=> Guanine. Deoxyguanosine + Orthophosphate <=> Guanine + 2-Deoxy-D-ribose 1-phosphate (R01969, EC 2.4.2.1). Catalysed by purine-nucleoside phosphorylase: B843_09665.
* GTP <=> dGTP. GTP + Formate <=> dGTP + CO2 + H2O (R11633, EC 1.1.98.6). Catalysed by ribonucleoside-triphosphate reductase (formate): B843_02130.
* Dihydrofolate <=> Folate. Dihydrofolate + NAD+ <=> Folate + NADH + H+ (R02235, EC 1.5.1.3). Catalysed by dihydrofolate reductase: B843_04345.
* Folate <=> Tetrahydrofolate. Tetrahydrofolate + 2 NAD+ <=> Folate + 2 NADH + 2 H+ (R00937, EC 1.5.1.3). Catalysed by dihydrofolate reductase: B843_04345.
* Folinic acid <=> 5,10-Methenyltetrahydrofolate. ATP + Folinic acid + H+ <=> ADP + Orthophosphate + 5,10-Methenyltetrahydrofolate (R02301, EC 6.3.3.2). Catalysed by 5-formyltetrahydrofolate cyclo-ligase: B843_04590.
* Tetrahydrofolate <=> 10-Formyltetrahydrofolate. L-Methionyl-tRNA + 10-Formyltetrahydrofolate <=> Tetrahydrofolate + N-Formylmethionyl-tRNA (R03940, EC 2.1.2.9). Catalysed by methionyl-tRNA formyltransferase: fmt (B843_07480).
* Tetrahydrofolate <=> 5,10-Methenyltetrahydrofolate. 5'-Phosphoribosylglycinamide + 5,10-Methenyltetrahydrofolate + H2O <=> 5'-Phosphoribosyl-N-formylglycinamide + Tetrahydrofolate (R04326, EC 2.1.2.2). Catalysed by phosphoribosylglycinamide formyltransferase 1: purN.
* Folate <=> Tetrahydrofolate. Tetrahydrofolate + 2 NADP+ <=> Folate + 2 NADPH + 2 H+ (R00940, EC 1.5.1.3). Catalysed by dihydrofolate reductase: B843_04345.
* Dihydrofolate <=> Folate. Dihydrofolate + NADP+ <=> Folate + NADPH + H+ (R02236, EC 1.5.1.3). Catalysed by dihydrofolate reductase: B843_04345.
* L-Methionine <=> Methanethiol. O-Acetyl-L-homoserine + Methanethiol <=> L-Methionine + Acetate (R00651, EC 2.5.1.49). Catalysed by O-acetylhomoserine (thiol)-lyase: B843_02800, B843_12385.
* Thiosulfate <=> Sulfite. Thiosulfate + Cyanide ion <=> Sulfite + Thiocyanate (R01931, EC 2.8.1.1). Catalysed by thiosulfate/3-mercaptopyruvate sulfurtransferase: B843_02900, B843_05615, B843_11615.
* Adenylyl sulfate <=> P1,P4-Bis(5'-adenosyl)tetraphosphate. Adenylyl sulfate + ATP <=> Sulfate + P1,P4-Bis(5'-adenosyl)tetraphosphate (R01618, EC 2.7.7.53). Catalysed by ATP adenylyltransferase: B843_07805.
* AMP <=> Adenine. AMP + H2O <=> Adenine + D-Ribose 5-phosphate (R00182, EC 3.2.2.4). Catalysed by AMP nucleosidase: B843_00435.
* Adenosine <=> Adenine. Adenosine + H2O <=> Adenine + D-Ribose (R01245, EC 3.2.2.1). Catalysed by purine nucleosidase: B843_05465.
* Adenosine <=> Adenine. Adenosine + Orthophosphate <=> Adenine + alpha-D-Ribose 1-phosphate (R01561, EC 2.4.2.1). Catalysed by purine-nucleoside phosphorylase: B843_09665; purine-nucleoside/S-methyl-5'-thioadenosine phosphorylase / adenosine deaminase: B843_08935.
* AMP <=> Adenine. AMP + Diphosphate <=> Adenine + 5-Phospho-alpha-D-ribose 1-diphosphate (R00190, EC 2.4.2.7). Catalysed by adenine phosphoribosyltransferase: B843_07730.
* P1,P4-Bis(5'-adenosyl)tetraphosphate <=> ADP. ADP + ATP <=> Orthophosphate + P1,P4-Bis(5'-adenosyl)tetraphosphate (R00126, EC 2.7.7.53). Catalysed by ATP adenylyltransferase: B843_07805.
* ATP <=> 3',5'-Cyclic AMP. ATP <=> 3',5'-Cyclic AMP + Diphosphate (R00089, EC 4.6.1.1). Catalysed by adenylate cyclase: B843_01625.
* dATP <=> dADP. dATP + Pyruvate <=> dADP + Phosphoenolpyruvate (R01138, EC 2.7.1.40). Catalysed by pyruvate kinase: B843_08695, B843_12280.
* dADP <=> dAMP. ATP + dAMP <=> ADP + dADP (R01547, EC 2.7.4.3). Catalysed by adenylate kinase: adk.
* dAMP <=> Deoxyadenosine. dAMP + H2O <=> Deoxyadenosine + Orthophosphate (R02088, EC 3.1.3.5). Catalysed by 5'-nucleotidase: B843_00570.
* Deoxyadenosine <=> Deoxyinosine. Deoxyadenosine + H2O <=> Deoxyinosine + Ammonia (R02556, EC 3.5.4.4). Catalysed by adenosine deaminase: B843_02840.
* Deoxyadenosine <=> Adenine. Deoxyadenosine + Orthophosphate <=> Adenine + 2-Deoxy-D-ribose 1-phosphate (R02557, EC 2.4.2.1). Catalysed by purine-nucleoside phosphorylase: B843_09665.
* ATP <=> dATP. ATP + Formate <=> dATP + CO2 + H2O (R11634, EC 1.1.98.6). Catalysed by ribonucleoside-triphosphate reductase (formate): B843_02130.
* Methanesulfonic acid <=> Sulfite. Methanesulfonic acid + Reduced FMN + Oxygen <=> FMN + Sulfite + H2O + Formaldehyde (R10206, EC 1.14.14.34, 1.14.14.5). Catalysed by FMN reductase: B843_03210, B843_07680; alkanesulfonate monooxygenase: B843_00050.
* Cob(I)yrinate a,c diamide <=> Adenosyl cobyrinate a,c diamide. Cob(I)yrinate a,c diamide + ATP <=> Adenosyl cobyrinate a,c diamide + Triphosphate (R05220, EC 2.5.1.17). Catalysed by cob(I)alamin adenosyltransferase: B843_10695; cob(I)alamin adenosyltransferase: B843_08305.
* 1-(5'-Phosphoribosyl)-5-amino-4-imidazolecarboxamide <=> 5-Amino-4-imidazolecarboxyamide. 1-(5'-Phosphoribosyl)-5-amino-4-imidazolecarboxamide + Diphosphate <=> 5-Amino-4-imidazolecarboxyamide + 5-Phospho-alpha-D-ribose 1-diphosphate (R04378, EC 2.4.2.7). Catalysed by adenine phosphoribosyltransferase: B843_07730.
* Inosine <=> Hypoxanthine. Inosine + H2O <=> Hypoxanthine + D-Ribose (R01770, EC 3.2.2.1). Catalysed by purine nucleosidase: B843_05465.
* Hypoxanthine <=> Deoxyinosine. Deoxyinosine + Orthophosphate <=> Hypoxanthine + 2-Deoxy-D-ribose 1-phosphate (R02748, EC 2.4.2.1). Catalysed by purine-nucleoside phosphorylase: B843_09665.
* IMP <=> Hypoxanthine. IMP + Diphosphate <=> Hypoxanthine + 5-Phospho-alpha-D-ribose 1-diphosphate (R01132, EC 2.4.2.8). Catalysed by hypoxanthine phosphoribosyltransferase: B843_11230.
* IMP <=> GMP. IMP + Ammonia + NADP+ <=> GMP + NADPH + H+ (R01134, EC 1.7.1.7). Catalysed by GMP reductase: B843_11135.
* Dimethylallyl diphosphate <=> tRNA containing 6-isopentenyladenosine. Dimethylallyl diphosphate + tRNA adenine <=> Diphosphate + tRNA containing 6-isopentenyladenosine (R01122, EC 2.5.1.75). Catalysed by tRNA dimethylallyltransferase: miaA (B843_08065).
* 3-Methyl-2-oxobutanoic acid <=> L-Valine. L-Valine + Pyruvate <=> 3-Methyl-2-oxobutanoic acid + L-Alanine (R01215, EC 2.6.1.66). Catalysed by alanine-synthesizing transaminase: B843_11885.
* D-Fructose <=> D-Fructose 6-phosphate. ATP + D-Fructose <=> ADP + D-Fructose 6-phosphate (R00760, EC 2.7.1.4). Catalysed by fructokinase: B843_11160.
* D-Fructose 1-phosphate <=> Glycerone phosphate. D-Fructose 1-phosphate <=> Glycerone phosphate + D-Glyceraldehyde (R02568, EC 4.1.2.13). Catalysed by fructose-bisphosphate aldolase, class II: B843_11575.
* D-Fructose 1-phosphate <=> D-Fructose 1,6-bisphosphate. ATP + D-Fructose 1-phosphate <=> ADP + D-Fructose 1,6-bisphosphate (R13203, EC 2.7.1.56). Catalysed by 1-phosphofructokinase: B843_08015.
* D-Mannose <=> D-Mannose 6-phosphate. Protein N(pi)-phospho-L-histidine + D-Mannose <=> Protein histidine + D-Mannose 6-phosphate (R02630, EC 2.7.1.191). Catalysed by mannose PTS system EIIA component: B843_01180; mannose PTS system EIIC component: B843_01175; mannose PTS system EIID component: B843_01170.
* D-Fructose <=> D-Fructose 1-phosphate. Protein N(pi)-phospho-L-histidine + D-Fructose <=> Protein histidine + D-Fructose 1-phosphate (R03232, EC 2.7.1.202). Catalysed by fructose PTS system EIIBC or EIIC component: B843_08020.
* alpha-D-Glucose <=> beta-D-Glucose (R01602, EC 5.1.3.3). Catalysed by aldose 1-epimerase: B843_05570.
* beta-D-Glucose <=> beta-D-Glucose 6-phosphate. ATP + beta-D-Glucose <=> ADP + beta-D-Glucose 6-phosphate (R01600, EC 2.7.1.2). Catalysed by glucokinase: B843_09075.
* beta-D-Glucose <=> beta-D-Glucose 6-phosphate. Polyphosphate + beta-D-Glucose <=> Polyphosphate + beta-D-Glucose 6-phosphate (R02187, EC 2.7.1.63). Catalysed by polyphosphate glucokinase: B843_07905.
* CTP <=> CMP. CTP + H2O <=> CMP + Diphosphate (R00515, EC 3.6.1.-). Catalysed by nucleoside triphosphate pyrophosphatase: B843_02920.
* CMP <=> Cytidine. CMP + H2O <=> Cytidine + Orthophosphate (R00511, EC 3.1.3.5). Catalysed by 5'-nucleotidase: B843_00570.
* Cytidine <=> Uridine. Cytidine + H2O <=> Uridine + Ammonia (R01878, EC 3.5.4.5). Catalysed by cytidine deaminase: B843_09685.
* Uracil <=> Cytosine. Cytosine + H2O <=> Uracil + Ammonia (R00974, EC 3.5.4.1). Catalysed by cytosine/creatinine deaminase: B843_00390.
* CDP <=> CMP. ATP + CMP <=> ADP + CDP (R00512, EC 2.7.4.25). Catalysed by CMP/dCMP kinase: cmk (B843_06755).
* dCTP <=> dUTP. dCTP + H2O <=> dUTP + Ammonia (R02325, EC 3.5.4.13). Catalysed by dCTP deaminase: dcd (B843_11905).
* dUDP <=> dUMP. ATP + dUMP <=> ADP + dUDP (R02098, EC 2.7.4.9). Catalysed by dTMP kinase: B843_03075.
* dUTP <=> UTP. UTP + Formate <=> dUTP + CO2 + H2O (R11635, EC 1.1.98.6). Catalysed by ribonucleoside-triphosphate reductase (formate): B843_02130.
* CTP <=> dCTP. CTP + Formate <=> dCTP + CO2 + H2O (R11636, EC 1.1.98.6). Catalysed by ribonucleoside-triphosphate reductase (formate): B843_02130.
* D-Serine <=> Pyruvate. D-Serine <=> Pyruvate + Ammonia (R00221, EC 4.3.1.18). Catalysed by D-serine dehydratase: B843_06255.
* L-Serine <=> Dehydroalanine. L-Serine <=> Dehydroalanine + H2O (R00590, EC 4.3.1.17). Catalysed by L-serine dehydratase: B843_07690.
* L-Serine <=> 5,10-Methylenetetrahydromethanopterin. L-Serine + 5,6,7,8-Tetrahydromethanopterin <=> 5,10-Methylenetetrahydromethanopterin + Glycine + H2O (R09099, EC 2.1.2.1). Catalysed by glycine hydroxymethyltransferase: glyA.
* Chitobiose <=> N-Acetyl-D-glucosamine. Chitobiose + H2O <=> 2 N-Acetyl-D-glucosamine (R00022, EC 3.2.1.52). Catalysed by beta-N-acetylhexosaminidase: B843_11915.
* Uroporphyrinogen I <=> Coproporphyrinogen I. Uroporphyrinogen I <=> Coproporphyrinogen I + 4 CO2 (R04972, EC 4.1.1.37). Catalysed by uroporphyrinogen decarboxylase: hemE.
* Protoporphyrin <=> Magnesium protoporphyrin. ATP + Protoporphyrin + Magnesium cation + H2O <=> ADP + Orthophosphate + Magnesium protoporphyrin + 2 H+ (R03877, EC 6.6.1.1). Catalysed by magnesium chelatase subunit I: B843_08320.
* Heme <=> Heme O. Heme + H2O + trans,trans-Farnesyl diphosphate <=> Heme O + Diphosphate (R07411, EC 2.5.1.141). Catalysed by heme o synthase: B843_07370.
* Heme O <=> Heme A. Heme O + H2O + 2 Acceptor <=> Heme A + 2 Reduced acceptor (R07412, EC 1.17.99.9). Catalysed by heme a synthase: B843_07365.
* Hydroxyproline <=> L-1-Pyrroline-3-hydroxy-5-carboxylate. Hydroxyproline + NAD+ <=> L-1-Pyrroline-3-hydroxy-5-carboxylate + NADH + H+ (R03291, EC 1.5.1.2). Catalysed by pyrroline-5-carboxylate reductase: B843_01845.
* Hydroxyproline <=> L-1-Pyrroline-3-hydroxy-5-carboxylate. Hydroxyproline + NADP+ <=> L-1-Pyrroline-3-hydroxy-5-carboxylate + NADPH + H+ (R03293, EC 1.5.1.2). Catalysed by pyrroline-5-carboxylate reductase: B843_01845.
* alpha-D-Ribose 1-phosphate <=> D-Ribose 5-phosphate (R01057, EC 5.4.2.2). Catalysed by phosphoglucomutase: B843_10660.
* UMP <=> UTP. UTP + H2O <=> UMP + Diphosphate (R00662, EC 3.6.1.-). Catalysed by nucleoside triphosphate pyrophosphatase: B843_02920.
* UMP <=> Uridine. UMP + H2O <=> Uridine + Orthophosphate (R00963, EC 3.1.3.5). Catalysed by 5'-nucleotidase: B843_00570.
* UMP <=> Uracil. UMP + Diphosphate <=> Uracil + 5-Phospho-alpha-D-ribose 1-diphosphate (R00966, EC 2.4.2.9). Catalysed by uracil phosphoribosyltransferase: upp (B843_02860); pyrimidine operon attenuation protein / uracil phosphoribosyltransferase: B843_07550.
* Thiamin diphosphate <=> Thiamin monophosphate. Thiamin diphosphate + H2O <=> Thiamin monophosphate + Orthophosphate (R00615, EC 3.6.1.-). Catalysed by ribosome biogenesis GTPase / thiamine phosphate phosphatase: B843_03140.
* Thiamin diphosphate <=> Thiamin triphosphate. Thiamin diphosphate + ADP <=> Thiamin triphosphate + AMP (R11319, EC 2.7.4.3). Catalysed by adenylate kinase: adk.
* 1-Phosphatidyl-D-myo-inositol <=> Inositol 1-phosphate. 1-Phosphatidyl-D-myo-inositol + H2O <=> Inositol 1-phosphate + 1,2-Diacyl-sn-glycerol (R03332, EC 3.1.4.3). Catalysed by phospholipase C: B843_09760.
* Inositol 1-phosphate <=> myo-Inositol. Inositol 1-phosphate + H2O <=> myo-Inositol + Orthophosphate (R01185, EC 3.1.3.25). Catalysed by myo-inositol-1(or 4)-monophosphatase: B843_07900, B843_08725.
* 1-Phosphatidyl-D-myo-inositol <=> Phosphatidyl-myo-inositol monomannoside. GDP-D-mannose + 1-Phosphatidyl-D-myo-inositol <=> GDP + Phosphatidyl-myo-inositol monomannoside (R12038, EC 2.4.1.345). Catalysed by phosphatidyl-myo-inositol alpha-mannosyltransferase: B843_07790.
* Triacylated phosphatidyl-myo-inositol monomannoside <=> Triacylated phosphatidyl-myo-inositol dimannoside. GDP-D-mannose + Triacylated phosphatidyl-myo-inositol monomannoside <=> GDP + Triacylated phosphatidyl-myo-inositol dimannoside (R12041, EC 2.4.1.346). Catalysed by phosphatidyl-myo-inositol dimannoside synthase: B843_09080.
* Phosphatidyl-myo-inositol monomannoside <=> Phosphatidyl-myo-inositol dimannoside. GDP-D-mannose + Phosphatidyl-myo-inositol monomannoside <=> GDP + Phosphatidyl-myo-inositol dimannoside (R12040, EC 2.4.1.346). Catalysed by phosphatidyl-myo-inositol dimannoside synthase: B843_09080.
* 2-Polyprenyl-6-methoxy-1,4-benzoquinone <=> 2-Polyprenyl-3-methyl-6-methoxy-1,4-benzoquinone. 2-Polyprenyl-6-methoxy-1,4-benzoquinone + S-Adenosyl-L-methionine <=> 2-Polyprenyl-3-methyl-6-methoxy-1,4-benzoquinone + S-Adenosyl-L-homocysteine (R08774). Catalysed by demethylmenaquinone methyltransferase / 2-methoxy-6-polyprenyl-1,4-benzoquinol methylase: ubiE.
* Links Ubiquinol and Ubiquinone. 2 Ubiquinol + Oxygen + 4 H+ <=> 2 Ubiquinone + 2 H2O + 4 H+ (R11325, EC 7.1.1.7). Catalysed by cytochrome bd ubiquinol oxidase subunit I: B843_12860; cytochrome bd ubiquinol oxidase subunit II: B843_12865.
* meso-2,6-Diaminoheptanedioate <=> UDP-N-acetylmuramoyl-L-alanyl-gamma-D-glutamyl-meso-2,6-diaminopimelate. ATP + UDP-N-acetylmuramoyl-L-alanyl-D-glutamate + meso-2,6-Diaminoheptanedioate <=> ADP + Orthophosphate + UDP-N-acetylmuramoyl-L-alanyl-gamma-D-glutamyl-meso-2,6-diaminopimelate (R02788, EC 6.3.2.13). Catalysed by UDP-N-acetylmuramoyl-L-alanyl-D-glutamate--2,6-diaminopimelate ligase: murE (B843_08980).
* UDP-N-acetylmuramoyl-L-alanyl-gamma-D-glutamyl-meso-2,6-diaminopimelate <=> UDP-N-acetylmuramoyl-L-alanyl-D-glutamyl-6-carboxy-L-lysyl-D-alanyl-D-alanine. ATP + UDP-N-acetylmuramoyl-L-alanyl-gamma-D-glutamyl-meso-2,6-diaminopimelate + D-Alanyl-D-alanine <=> ADP + Orthophosphate + UDP-N-acetylmuramoyl-L-alanyl-D-glutamyl-6-carboxy-L-lysyl-D-alanyl-D-alanine (R04617, EC 6.3.2.10). Catalysed by UDP-N-acetylmuramoyl-tripeptide--D-alanyl-D-alanine ligase: B843_08975.
* UDP-N-acetylmuramoyl-L-alanyl-D-glutamyl-6-carboxy-L-lysyl-D-alanyl-D-alanine <=> Undecaprenyl-diphospho-N-acetylmuramoyl-L-alanyl-D-glutamyl-meso-2,6-diaminopimeloyl-D-alanyl-D-alanine. UDP-N-acetylmuramoyl-L-alanyl-D-glutamyl-6-carboxy-L-lysyl-D-alanyl-D-alanine + di-trans,poly-cis-Undecaprenyl phosphate <=> UMP + Undecaprenyl-diphospho-N-acetylmuramoyl-L-alanyl-D-glutamyl-meso-2,6-diaminopimeloyl-D-alanyl-D-alanine (R05630, EC 2.7.8.13). Catalysed by phospho-N-acetylmuramoyl-pentapeptide-transferase: mraY (B843_08970).
* Undecaprenyl-diphospho-N-acetylmuramoyl-L-alanyl-D-glutamyl-meso-2,6-diaminopimeloyl-D-alanyl-D-alanine <=> Undecaprenyl-diphospho-N-acetylmuramoyl-(N-acetylglucosamine)-L-alanyl-D-glutamyl-meso-2,6-diaminopimeloyl-D-alanyl-D-alanine. Undecaprenyl-diphospho-N-acetylmuramoyl-L-alanyl-D-glutamyl-meso-2,6-diaminopimeloyl-D-alanyl-D-alanine + UDP-N-acetyl-alpha-D-glucosamine <=> Undecaprenyl-diphospho-N-acetylmuramoyl-(N-acetylglucosamine)-L-alanyl-D-glutamyl-meso-2,6-diaminopimeloyl-D-alanyl-D-alanine + UDP (R05032, EC 2.4.1.227). Catalysed by UDP-N-acetylglucosamine--N-acetylmuramyl-(pentapeptide) pyrophosphoryl-undecaprenol N-acetylglucosamine transferase: murG (B843_08955).
* Sucrose <=> D-Glucose + D-Fructose. Sucrose + H2O <=> D-Fructose + D-Glucose (R00801, EC 3.2.1.20, 3.2.1.26). Catalysed by alpha-glucosidase: B843_02250; beta-fructofuranosidase: B843_02280, B843_05355.
* UDP-glucose <=> alpha,alpha'-Trehalose 6-phosphate. UDP-glucose + alpha-D-Glucose 6-phosphate <=> UDP + alpha,alpha'-Trehalose 6-phosphate (R02737, EC 2.4.1.15). Catalysed by trehalose 6-phosphate synthase: B843_11045.
* alpha,alpha'-Trehalose 6-phosphate <=> alpha,alpha-Trehalose. alpha,alpha'-Trehalose 6-phosphate + H2O <=> alpha,alpha-Trehalose + Orthophosphate (R02778, EC 3.1.3.12). Catalysed by trehalose 6-phosphate phosphatase: B843_11055.

This pathway is Metabolic pathways - Corynebacterium vitaeruminis.
KEGG pathway cvt01100
